AGORA2 Acinetobacter baumannii TCDC AB0715: Vitamin B2 metabolism
Organism: Acinetobacter baumannii TCDC AB0715
13 reactions and 13 genes.

- D-ribulose 5-phosphate(2-) → 3,4-dihydroxy-2-butanone 4-phosphate + Formate + H+ in the cytosol. 3,4-Dihydroxy-2-butanone-4-phosphate synthase (EC 4.1.99.12), encoded by 980514.3."3908_6.peg or 980514.3.827_6".peg.
- 4-(1-D-Ribitylamino)-5-aminouracil + 3,4-dihydroxy-2-butanone 4-phosphate → 6,7-Dimethyl-8-(1-D-ribityl)lumazine + 2 H2O + phosphate in the cytosol. riboflavin synthase (EC 2.5.1.9), encoded by 980514.3.3909_8.peg.
- 2 6,7-Dimethyl-8-(1-D-ribityl)lumazine → 4-(1-D-Ribitylamino)-5-aminouracil + Riboflavin in the cytosol. riboflavin synthase (EC 2.5.1.9), encoded by 980514.3.288_10.peg.
- ATP + Riboflavin → ADP + FMN + H+ in the cytosol. Riboflavin Kinase (EC 2.7.1.26), encoded by 980514.3.53_17_19.peg.
- ATP + FMN + H+ → FAD + Diphosphate in the cytosol. FMN Adenylyltransferase (EC 2.7.7.2), encoded by 980514.3.53_17_19.peg.
- FMN + H+ + NADH → Reduced FMN + NAD+ in the cytosol. FMN reductase (EC 1.5.1.29), encoded by Acinetobacter_baumannii_TCDC_AB0715__.RAST.CDS.3868.
- 2,5-Diamino-6-(ribosylamino)-4-(3H)-pyrimidinone 5-phosphate + H2O + H+ → 5-Amino-6-(5-phosphoribosylamino)uracil + Ammonium in the cytosol. diaminohydroxyphosphoribosylaminopryrimidine deaminase (25drapp) (EC 3.5.4.26), encoded by 980514.3.286_2_5.peg.
- 5-Amino-6-(5-phosphoribosylamino)uracil + H+ + NADPH → 5-Amino-6-(5-phosphoribitylamino)uracil + NADP+ in the cytosol. 5-amino-6-(5-phosphoribosylamino)uracil reductase (EC 1.1.1.193), encoded by 980514.3.286_2_5.peg.
- 5-Amino-6-(5-phosphoribitylamino)uracil + H2O → 4-(1-D-Ribitylamino)-5-aminouracil + phosphate in the cytosol. pyrimidine phosphatase (EC 3.1.3.-), no gene assigned.
- GTP + 3 H2O → 2,5-Diamino-6-hydroxy-4-(5-phosphoribosylamino)-pyrimidine + Formate + 2 H+ + Diphosphate in the cytosol. GTP cyclohydrolase II (EC 3.5.4.25), encoded by 980514.3."3628.peg or 980514.3.3908_6".peg.
- 2,5-Diamino-6-hydroxy-4-(5-phosphoribosylamino)-pyrimidine + H2O + H+ → 5-Amino-6-(5-phosphoribosylamino)uracil + Ammonium in the cytosol. diaminohydroxyphosphoribosylaminopyrimidine deaminase (EC 3.5.4.26), encoded by Acinetobacter_baumannii_TCDC_AB0715__.RAST.CDS.300 and Acinetobacter_baumannii_TCDC_AB0715__.RAST.CDS.300.
- ATP + GTP → AMP + Guanosine 3-diphosphate 5-triphosphate + H+ in the cytosol. GTP diphosphokinase (EC 2.7.6.5), encoded by Acinetobacter_baumannii_TCDC_AB0715__.RAST.CDS.644 or Acinetobacter_baumannii_TCDC_AB0715__.RAST.CDS.3741.
- H2O + NMN → phosphate + N-Ribosylnicotinamide in the cytosol. 5-Nucleotidase (dTMP) (EC 3.1.3.35, 3.1.3.5, 3.1.3.89), encoded by Acinetobacter_baumannii_TCDC_AB0715__.RAST.CDS.2097.

Genes: 980514.3.286_2_5.peg, 980514.3."3908_6.peg, 980514.3.827_6".peg, Acinetobacter_baumannii_TCDC_AB0715__.RAST.CDS.300, 980514.3.53_17_19.peg, Acinetobacter_baumannii_TCDC_AB0715__.RAST.CDS.3868, 980514.3."3628.peg, 980514.3.3908_6".peg, Acinetobacter_baumannii_TCDC_AB0715__.RAST.CDS.644, Acinetobacter_baumannii_TCDC_AB0715__.RAST.CDS.3741, Acinetobacter_baumannii_TCDC_AB0715__.RAST.CDS.2097, 980514.3.3909_8.peg, 980514.3.288_10.peg